Organism: Saccharomyces cerevisiae S288C
Source: YMDB

## Proteins
Probable 1-acyl-sn-glycerol-3-phosphate acyltransferase (SLC1, YDL052C, P33333); Glycerol-3-phosphate O-acyltransferase 1 (GPT1, YBL011W, P32784); Glycerol-3-phosphate O-acyltransferase 2 (GPT2, YKR067W, P36148); Lysophospholipid acyltransferase (ALE1, YOR175C, Q08548); CDP-diacylglycerol--glycerol-3-phosphate 3-phosphatidyltransferase (PGS1, YCL004W, P25578); Phosphatidate cytidylyltransferase (CDS1, YBR029C, P38221); Cardiolipin synthase (CRD1, YDL142C, Q07560); Lipase 5 (TGL5, YOR081C, Q12043); Lipase 4 (TGL4, YKR089C, P36165); Phosphatidylglycerophosphatase GEP4, mitochondrial (GEP4, YHR100C, P38812); Taz1p (N1NWI7); Cld1p (N1P9W4); Mitochondrial distribution and morphology protein 35 (MDM35, YKL053C-A, O60200); Mitochondrial distribution and morphology protein 10 (MDM10, YAL010C, P18409); Maintenance of mitochondrial morphology protein 1 (MMM1, YLL006W, P41800); Mitochondrial distribution and morphology protein 34 (MDM34, YGL219C, P53083); Phosphatidate cytidylyltransferase, mitochondrial (TAM41, YGR046W, P53230); Protein UPS1, mitochondrial (UPS1, YLR193C, Q05776); Lysophosphatidic acid:oleoyl-CoA acyltransferase 1 (LOA1, YPR139C, Q06508); Mitochondrial distribution and morphology protein 12 (MDM12, YOL009C, Q92328)

## Metabolites
Coenzyme A; Glycerol 3-phosphate; Pyrophosphate; LPA(16:0/0:0); Cytidine triphosphate; Palmityl-CoA; Dihydroxyacetone phosphate; Cytidine monophosphate; NADPH; NADP; hexadec-2-enoyl-CoA; palmitoyl-CoA; hydron; water; phosphate; PA(16:0/16:1(9Z)); CL(10:0/16:0/16:0/26:0); 1-MLCL(0:0/10:0/16:0/16:0); 2-MLCL(10:0/16:0/16:0/0:0); CDP-DG(10:0/16:0); CDP-DG(16:0/26:0); PA(10:0/16:0); PGP(16:0/16:0); PG(16:0/16:0); Glycerone phosphate

## Reactions of these enzymes among the pathway's metabolites
1. PA(10:0/16:0) + Hydrogen Ion + Cytidine triphosphate => Pyrophosphate + CDP-DG(10:0/16:0); enzyme: Phosphatidate cytidylyltransferase (CDS1), Phosphatidate cytidylyltransferase, mitochondrial (TAM41)
2. CDP-DG(10:0/16:0) + Glycerol 3-phosphate => PGP(16:0/16:0) + Hydrogen Ion + Cytidine monophosphate; enzyme: CDP-diacylglycerol--glycerol-3-phosphate 3-phosphatidyltransferase (PGS1)
3. PGP(16:0/16:0) + water => phosphate + PG(16:0/16:0); enzyme: Phosphatidylglycerophosphatase GEP4, mitochondrial (GEP4)
4. PG(16:0/16:0) + CDP-DG(16:0/26:0) => Cytidine monophosphate + Hydrogen Ion + CL(10:0/16:0/16:0/26:0); enzyme: Cardiolipin synthase (CRD1)
5. CL(10:0/16:0/16:0/26:0) => 1-MLCL(0:0/10:0/16:0/16:0); enzyme: Cld1p (N1P9W4)
6. 2-MLCL(10:0/16:0/16:0/0:0) => CL(10:0/16:0/16:0/26:0); enzyme: Taz1p (N1NWI7)

Pathway: Cardiolipin Biosynthesis CL(10:0/16:0/16:0/26:0) (PW005176)